De Novo Triacylglycerol Biosynthesis TG(16:0/14:1(9Z)/20:5(5Z,8Z,11Z,14Z,17Z)) (SMP0151911)

Organism: Bos taurus
Category: Metabolite Pathway / Metabolic
Propagated by homology from SMP0017786

Summary
A triglyceride (TG, triacylglycerol, TAG, or triacylglyceride) is an ester derived from glycerol and three fatty acids. Triglycerides are the main constituents of body fat in humans and other animals, as well as vegetable fat. They are also present in the blood to enable the bidirectional transference of adipose fat and blood glucose from the liver, and are a major component of human skin oils. (Wikipedia) De novo biosynthesis of triglycerides is also known as the phosphatidic acid pathway, and it is mainly associated with the liver and adipose tissue. All membrane-localized enzymes are coloured dark green in the image. First, dihydroxyacetone phosphate (or glycerone phosphate) from glycolysis is used by the cytosolic enzyme glycerol-3-phosphate dehydrogenase [NAD(+)] to synthesize sn-glycerol 3-phosphate. Second, the mitochondrial outer membrane enzyme glycerol-3-phosphate acyltransferase esterifies an acyl-group to the sn-1 position of sn-glycerol 3-phosphate to form 1-acyl-sn-glycerol 3-phosphate (lysophosphatidic acid or LPA). The next three steps are localized to the endoplasmic reticulum membrane. The enzyme 1-acyl-sn-glycerol-3-phosphate acyltransferase converts LPA into phosphatidic acid (1,2-diacyl-sn-glycerol 3-phosphate) by esterifying an acyl-group to the sn-2 position of the glycerol backbone. Next, magnesium-dependent phosphatidate phosphatase catalyzes the conversion of phosphatidic acid into diacylglycerol. Last, the enzyme diacylglycerol O-acyltransferase synthesizes triacylglycerol from diacylglycerol and a fatty acyl-CoA.

Proteins
Glycerol-3-phosphate dehydrogenase [NAD(+)], cytoplasmic (GPD1, Q5EA88)

Metabolites
Coenzyme A; DG(16:0/14:1(9Z)/0:0); Dihydroxyacetone phosphate; Eicosapentaenoyl-CoA; Glycerol 3-phosphate; Hydrogen Ion; LysoPA(16:0/0:0); Myristoleoyl-CoA; NAD; NADH; PA(16:0/14:1(9Z)); Phosphate; TG(16:0/14:1(9Z)/20:5(5Z,8Z,11Z,14Z,17Z)); Water

Reactions among these elements
1. Dihydroxyacetone phosphate + NADH => Glycerol 3-phosphate + NAD; catalysed by Glycerol-3-phosphate dehydrogenase [NAD(+)], cytoplasmic (GPD1)
2. LysoPA(16:0/0:0) + Myristoleoyl-CoA => Coenzyme A + PA(16:0/14:1(9Z)); catalysed by 1-Acyl-sn-glycerol-3-phosphate acyltransferase
3. PA(16:0/14:1(9Z)) + Water => DG(16:0/14:1(9Z)/0:0) + Phosphate; catalysed by Phosphatidate phosphatase
4. DG(16:0/14:1(9Z)/0:0) + Eicosapentaenoyl-CoA => TG(16:0/14:1(9Z)/20:5(5Z,8Z,11Z,14Z,17Z)) + Coenzyme A; catalysed by Diacylglycerol O-acyltransferase

References
PMID 16305752, PMID 16276094, PMID 11860120, PMID 19393038, PMID 11827942, PMID 12077321